JX_bin_23_pep (JianfengLiu1/Biohydrogen_GEMs_iMeta): Cofactor and Prosthetic Group Biosynthesis
Organism: an organism or community that the file does not name
51 reactions and 29 genes.
The model file names no subsystems; reactions are grouped by the subsystem or pathway that their identifiers have in BiGG, VMH, KEGG or MetaCyc, so a group may be only a fragment of its pathway.

1. L-aspartate oxidase (ASPO3)
   L-Aspartate + Ubiquinone-8 -> H+ + Iminoaspartate + Ubiquinol-8  (cytosol)
   Genes: JX_bin_23_GM000232

2. Quinolinate synthase (QULNS), EC 2.5.1.72
   Dihydroxyacetone phosphate + Iminoaspartate -> 2 H2O + Phosphate + Quinolinate  (cytosol)
   Genes: JX_bin_23_GM000231

3. Nicotinate-nucleotide diphosphorylase (carboxylating) (NNDPR), EC 2.4.2.19
   2 H+ + 5-Phospho-alpha-D-ribose 1-diphosphate + Quinolinate -> CO2 + Nicotinate D-ribonucleotide + Diphosphate  (cytosol)
   Genes: JX_bin_23_GM000233

4. L-aspartate oxidase (ASPO4)
   L-Aspartate + Menaquinone 8 -> H+ + Iminoaspartate + Menaquinol 8  (cytosol)
   Genes: JX_bin_23_GM000232

5. L-aspartate oxidase (ASPO5), EC 1.5.99
   L-Aspartate + Fumarate -> H+ + Iminoaspartate + Succinate  (cytosol)
   Genes: JX_bin_23_GM000232

6. L-aspartate oxidase (ASPO6), EC 1.4.3.16
   L-Aspartate + O2 -> Hydrogen peroxide + H+ + Iminoaspartate  (cytosol)
   Genes: JX_bin_23_GM000232

7. 1-deoxy-D-xylulose 5-phosphate synthase (DXPS), EC 2.2.1.7
   Glyceraldehyde 3-phosphate + H+ + Pyruvate -> CO2 + 1-deoxy-D-xylulose 5-phosphate  (cytosol)
   Genes: JX_bin_23_GM000329

8. 1-deoxy-D-xylulose reductoisomerase (DXPRIi), EC 1.1.1.267
   1-deoxy-D-xylulose 5-phosphate + H+ + NADPH -> 2-C-methyl-D-erythritol 4-phosphate + NADP+  (cytosol)
   Genes: JX_bin_23_GM001287

9. 2-C-methyl-D-erythritol 4-phosphate cytidylyltransferase (MEPCT), EC 2.7.7.60
   2-C-methyl-D-erythritol 4-phosphate + CTP + H+ -> 4-(cytidine 5'-diphospho)-2-C-methyl-D-erythritol + Diphosphate  (cytosol)
   Genes: JX_bin_23_GM000096

10. 4-(cytidine 5'-diphospho)-2-C-methyl-D-erythritol kinase (CDPMEK), EC 2.7.1.148
   4-(cytidine 5'-diphospho)-2-C-methyl-D-erythritol + ATP -> 2-phospho-4-(cytidine 5'-diphospho)-2-C-methyl-D-erythritol + ADP + H+  (cytosol)
   Genes: JX_bin_23_GM000274

11. 2-C-methyl-D-erythritol 2,4-cyclodiphosphate synthase (MECDPS), EC 4.6.1.12
   2-phospho-4-(cytidine 5'-diphospho)-2-C-methyl-D-erythritol -> 2-C-methyl-D-erythritol 2,4-cyclodiphosphate + CMP  (cytosol)

12. 2C-methyl-D-erythritol 2,4 cyclodiphosphate dehydratase (MECDPDH2)
   2-C-methyl-D-erythritol 2,4-cyclodiphosphate + NADH -> 1-hydroxy-2-methyl-2-(E)-butenyl 4-diphosphate + H2O + NAD+  (cytosol)
   Genes: JX_bin_23_GM001289

13. 1-hydroxy-2-methyl-2-(E)-butenyl 4-diphosphate reductase (dmpp) (DMPPS), EC 1.17.1.2
   1-hydroxy-2-methyl-2-(E)-butenyl 4-diphosphate + H+ + NADH -> Dimethylallyl diphosphate + H2O + NAD+  (cytosol)
   Genes: JX_bin_23_GM000794

14. Dimethylallyltranstransferase (DMATT), EC 2.5.1.1
   Dimethylallyl diphosphate + Isopentenyl diphosphate -> Geranyl diphosphate + Diphosphate  (cytosol)
   Genes: JX_bin_23_GM000760

15. Geranyltranstransferase (GRTT), EC 2.5.1.10
   Geranyl diphosphate + Isopentenyl diphosphate -> Farnesyl diphosphate + Diphosphate  (cytosol)
   Genes: JX_bin_23_GM000760

16. Octaprenyl pyrophosphate synthase (OCTDPS), EC 2.5.1.90
   Farnesyl diphosphate + 5 Isopentenyl diphosphate -> All-trans-Octaprenyl diphosphate + 5 Diphosphate  (cytosol)

17. 1,4-dihydroxy-2-naphthoate octaprenyltransferase (DHNAOT4), EC 2.5.1.74
   1,4-Dihydroxy-2-naphthoate + H+ + All-trans-Octaprenyl diphosphate -> 2-Demethylmenaquinol 8 + CO2 + Diphosphate  (cytosol)

18. Undecaprenyl diphosphate synthase (UDCPDPS), EC 2.5.1.31
   Farnesyl diphosphate + 8 Isopentenyl diphosphate + H+ -> 8 Diphosphate + Undecaprenyl diphosphate  (cytosol)
   Genes: JX_bin_23_GM001285

19. 1-hydroxy-2-methyl-2-(E)-butenyl 4-diphosphate reductase (ipdp) (IPDPS), EC 1.17.1.2
   1-hydroxy-2-methyl-2-(E)-butenyl 4-diphosphate + H+ + NADH -> H2O + Isopentenyl diphosphate + NAD+  (cytosol)
   Genes: JX_bin_23_GM000794

20. Thiazole phosphate synthesis (THZPSN)
   ATP + L-Cysteine + 1-deoxy-D-xylulose 5-phosphate + L-Tyrosine -> 4-Hydroxy-benzyl alcohol + 4-Methyl-5-(2-phosphoethyl)-thiazole + L-Alanine + AMP + CO2 + H2O + H+ + Diphosphate  (cytosol)

21. Thiamine-phosphate diphosphorylase (TMPPP), EC 2.5.1.3
   2-Methyl-4-amino-5-hydroxymethylpyrimidine diphosphate + 4-Methyl-5-(2-phosphoethyl)-thiazole + H+ -> Diphosphate + Thiamin monophosphate  (cytosol)
   Genes: JX_bin_23_GM000373

22. Erythrose 4-phosphate dehydrogenase (E4PD), EC 1.2.1.72
   D-Erythrose 4-phosphate + H2O + NAD+ <-> 4-Phospho-D-erythronate + 2 H+ + NADH  (cytosol)
   Genes: JX_bin_23_GM001174

23. Erythronate 4-phosphate (4per) dehydrogenase (PERD), EC 1.1.1.290
   4-Phospho-D-erythronate + NAD+ <-> H+ + NADH + 2-Oxo-3-hydroxy-4-phosphobutanoate  (cytosol)

24. O-Phospho-4-hydroxy-L-threonine:2-oxoglutarate aminotransferase (OHPBAT), EC 2.6.1.52
   L-Glutamate + 2-Oxo-3-hydroxy-4-phosphobutanoate <-> 2-Oxoglutarate + O-Phospho-4-hydroxy-L-threonine  (cytosol)
   Genes: JX_bin_23_GM001308

25. 4-Hydroxy-L-threonine synthase (4HTHRS), EC 4.2.3.1
   H2O + O-Phospho-4-hydroxy-L-threonine -> 4-Hydroxy-L-threonine + Phosphate  (cytosol)
   Genes: JX_bin_23_GM000539

26. GDP diphosphokinase (GDPDPK), EC 2.7.6.5
   ATP + GDP -> AMP + H+ + Guanosine 3',5'-bis(diphosphate)  (cytosol)
   Genes: JX_bin_23_GM001036

27. Guanosine-3',5'-bis(diphosphate) 3'-diphosphatase (PPGPPDP), EC 3.1.7.2
   H2O + Guanosine 3',5'-bis(diphosphate) -> GDP + Diphosphate  (cytosol)
   Genes: JX_bin_23_GM001036

28. GTP diphosphokinase (GTPDPK), EC 2.7.6.5
   ATP + GTP -> AMP + Guanosine 3'-diphosphate 5'-triphosphate + H+  (cytosol)
   Genes: JX_bin_23_GM001036

29. Guanosine 3'-diphosphate 5'-triphosphate 3'-diphosphatase (GDPTPDP), EC 3.1.7.2
   Guanosine 3'-diphosphate 5'-triphosphate + H2O -> GTP + Diphosphate  (cytosol)

30. Hydroxyethylthiazole kinase (HETZK), EC 2.7.1.50
   4-Methyl-5-(2-hydroxyethyl)-thiazole + ATP -> 4-Methyl-5-(2-phosphoethyl)-thiazole + ADP + H+  (cytosol)
   Genes: JX_bin_23_GM000372 or JX_bin_23_GM001107

31. Hydroxymethylpyrimidine kinase (ATP) (HMPK1), EC 2.7.1.49
   4-Amino-5-hydroxymethyl-2-methylpyrimidine + ATP -> 4-Amino-2-methyl-5-phosphomethylpyrimidine + ADP + H+  (cytosol)
   Genes: JX_bin_23_GM000375

32. Phosphomethylpyrimidine kinase (PMPK), EC 2.7.4.7
   4-Amino-2-methyl-5-phosphomethylpyrimidine + ATP -> 2-Methyl-4-amino-5-hydroxymethylpyrimidine diphosphate + ADP  (cytosol)
   Genes: JX_bin_23_GM000375 or JX_bin_23_GM000658

33. NAD diphosphatase (NADDP), EC 3.6.1.22, 3.6.1.9
   H2O + NAD+ -> AMP + 2 H+ + NMN  (cytosol)
   Genes: JX_bin_23_GM001207

34. Nicotinamide-nucleotide adenylyltransferase (NMNAT), EC 2.7.7.1, 2.7.7.18
   ATP + H+ + NMN -> NAD+ + Diphosphate  (cytosol)
   Genes: JX_bin_23_GM001091

35. NAD kinase (NADK), EC 2.7.1.23
   ATP + NAD+ -> ADP + H+ + NADP+  (cytosol)
   Genes: JX_bin_23_GM000672

36. NAD nucleosidase (NADN), EC 3.2.2.5, 3.2.2.6, 3.5.1.-
   H2O + NAD+ -> ADPribose + H+ + Nicotinamide  (cytosol)

37. NAD synthase (nh3) (NADS1), EC 6.3.1.5, 6.3.5.1
   ATP + Deamino-NAD+ + Ammonium -> AMP + H+ + NAD+ + Diphosphate  (cytosol)
   Genes: JX_bin_23_GM001048

38. Naphthoate synthase (NPHS), EC 4.1.3.36
   O-Succinylbenzoyl-CoA -> CoA + 1,4-Dihydroxy-2-naphthoate  (cytosol)

39. Pantetheine-phosphate adenylyltransferase (PTPATi), EC 2.7.7.3
   ATP + H+ + Pantetheine 4'-phosphate -> Dephospho-CoA + Diphosphate  (cytosol)
   Genes: JX_bin_23_GM001011

40. Dephospho-CoA kinase (DPCOAK), EC 2.7.1.24
   ATP + Dephospho-CoA -> ADP + CoA + H+  (cytosol)
   Genes: JX_bin_23_GM001124

41. Pyridoxine kinase (PYDXNK), EC 2.7.1.35
   ATP + Pyridoxine -> ADP + H+ + Pyridoxine 5'-phosphate  (cytosol)
   Genes: JX_bin_23_GM000658

42. Pyridoxine 5'-phosphate oxidase (PDX5POi), EC 1.4.3.5
   O2 + Pyridoxine 5'-phosphate -> Hydrogen peroxide + Pyridoxal 5'-phosphate  (cytosol)

43. Pyridoxal 5-phosphate synthase (PYDXS), EC 4.3.3.6
   Glyceraldehyde 3-phosphate + L-Glutamine + D-Ribulose 5-phosphate <-> L-Glutamate + 3 H2O + H+ + Phosphate + Pyridoxal 5'-phosphate  (cytosol)

44. Glutamyl-tRNA synthetase (GLUTRS), EC 6.1.1.17, 6.1.1.24
   ATP + L-Glutamate + TRNA (Glu) -> AMP + L-Glutamyl-tRNA(Glu) + Diphosphate  (cytosol)
   Genes: JX_bin_23_GM000561

45. Glutamyl-tRNA reductase (GLUTRR), EC 1.2.1.70
   L-Glutamyl-tRNA(Glu) + H+ + NADPH -> L-Glutamate 1-semialdehyde + NADP+ + TRNA (Glu)  (cytosol)

46. GSEALD
   L-Glutamate 1-semialdehyde + H2O + NADP+ -> L-Glutamate + 2 H+ + NADPH  (cytosol)

47. Riboflavin kinase (RBFK), EC 2.7.1.26
   ATP + Riboflavin C17H20N4O6 -> ADP + FMN C17H19N4O9P + H+  (cytosol)
   Genes: JX_bin_23_GM000525

48. FMN adenylyltransferase (FMNAT), EC 2.7.7.2
   ATP + FMN C17H19N4O9P + H+ -> FAD + Diphosphate  (cytosol)
   Genes: JX_bin_23_GM000525

49. FMN reductase (FMNRx2), EC 1.5.1.-, 1.5.1.38, 1.5.1.39
   FMN C17H19N4O9P + H+ + NADPH -> Reduced FMN + NADP+  (cytosol)

50. Acidphosphatase (THMDP), EC 3.1.3.2
   2 H2O + Thiamine diphosphate -> H+ + 2 Phosphate + Thiamin  (cytosol)

51. Thiamine kinase (TMK), EC 2.7.1.89
   ATP + Thiamin -> ADP + H+ + Thiamin monophosphate  (cytosol)
   Genes: JX_bin_23_GM001085

Genes: JX_bin_23_GM000539, JX_bin_23_GM000232, JX_bin_23_GM000274, JX_bin_23_GM000760, JX_bin_23_GM000794, JX_bin_23_GM001124, JX_bin_23_GM001287, JX_bin_23_GM000329, JX_bin_23_GM001174, JX_bin_23_GM000525, JX_bin_23_GM001036, JX_bin_23_GM000561, JX_bin_23_GM000372, JX_bin_23_GM001107, JX_bin_23_GM000375, JX_bin_23_GM001289, JX_bin_23_GM000096, JX_bin_23_GM001207, JX_bin_23_GM000672, JX_bin_23_GM001048, JX_bin_23_GM001091, JX_bin_23_GM000233, JX_bin_23_GM001308, JX_bin_23_GM000658, JX_bin_23_GM001011, JX_bin_23_GM000231, JX_bin_23_GM001085, JX_bin_23_GM000373, JX_bin_23_GM001285